A KEGG organism pathway
Organism: Pseudonocardia sp. AL041005-10 (Prokaryotes > Bacteria > Actinomycetota > Pseudonocardia)
The steps and any description are KEGG's general ones. This genome's genes are matched to them by orthology.

[Reactions]
* UDP-N-acetyl-alpha-D-glucosamine => UDP-N-acetyl-3-(1-carboxyvinyl)-D-glucosamine. Phosphoenolpyruvate + UDP-N-acetyl-alpha-D-glucosamine <=> UDP-N-acetyl-3-(1-carboxyvinyl)-D-glucosamine + Orthophosphate (R00660, EC 2.5.1.7). Catalysed by UDP-N-acetylglucosamine 1-carboxyvinyltransferase: WY02_10805.
* UDP-N-acetylmuramate => UDP-N-acetylmuramoyl-L-alanine. ATP + UDP-N-acetylmuramate + L-Alanine <=> ADP + Orthophosphate + UDP-N-acetylmuramoyl-L-alanine (R03193, EC 6.3.2.8). Catalysed by UDP-N-acetylmuramate--alanine ligase: WY02_27225.
* UDP-N-acetylmuramoyl-L-alanine => UDP-N-acetylmuramoyl-L-alanyl-D-glutamate. ATP + UDP-N-acetylmuramoyl-L-alanine + D-Glutamate <=> ADP + Orthophosphate + UDP-N-acetylmuramoyl-L-alanyl-D-glutamate (R02783, EC 6.3.2.9). Catalysed by UDP-N-acetylmuramoylalanine--D-glutamate ligase: murD (WY02_27205).
* UDP-N-acetylmuramoyl-L-alanyl-gamma-D-glutamyl-L-lysine + D-Alanyl-D-alanine => UDPMurNAc(oyl-L-Ala-D-gamma-Glu-L-Lys-D-Ala-D-Ala). ATP + UDP-N-acetylmuramoyl-L-alanyl-gamma-D-glutamyl-L-lysine + D-Alanyl-D-alanine <=> ADP + Orthophosphate + UDPMurNAc(oyl-L-Ala-D-gamma-Glu-L-Lys-D-Ala-D-Ala) (R04573, EC 6.3.2.10). Catalysed by UDP-N-acetylmuramoyl-tripeptide--D-alanyl-D-alanine ligase: WY02_27195.
* UDPMurNAc(oyl-L-Ala-D-gamma-Glu-L-Lys-D-Ala-D-Ala) + di-trans,poly-cis-Undecaprenyl phosphate => MurAc(oyl-L-Ala-D-gamma-Glu-L-Lys-D-Ala-D-Ala)-diphospho-undecaprenol. UDPMurNAc(oyl-L-Ala-D-gamma-Glu-L-Lys-D-Ala-D-Ala) + di-trans,poly-cis-Undecaprenyl phosphate <=> UMP + MurAc(oyl-L-Ala-D-gamma-Glu-L-Lys-D-Ala-D-Ala)-diphospho-undecaprenol (R05629, EC 2.7.8.13). Catalysed by phospho-N-acetylmuramoyl-pentapeptide-transferase: WY02_27200.
* MurAc(oyl-L-Ala-D-gamma-Glu-L-Lys-D-Ala-D-Ala)-diphospho-undecaprenol => Undecaprenyl-diphospho-N-acetylmuramoyl-(N-acetylglucosamine)-L-alanyl-gamma-D-glutamyl-L-lysyl-D-alanyl-D-alanine. MurAc(oyl-L-Ala-D-gamma-Glu-L-Lys-D-Ala-D-Ala)-diphospho-undecaprenol + UDP-N-acetyl-alpha-D-glucosamine <=> Undecaprenyl-diphospho-N-acetylmuramoyl-(N-acetylglucosamine)-L-alanyl-gamma-D-glutamyl-L-lysyl-D-alanyl-D-alanine + UDP (R05662, EC 2.4.1.227). Catalysed by UDP-N-acetylglucosamine--N-acetylmuramyl-(pentapeptide) pyrophosphoryl-undecaprenol N-acetylglucosamine transferase: WY02_27220.
* UDP-N-acetylmuramoyl-L-alanyl-D-glutamate => UDP-N-acetylmuramoyl-L-alanyl-gamma-D-glutamyl-meso-2,6-diaminopimelate. ATP + UDP-N-acetylmuramoyl-L-alanyl-D-glutamate + meso-2,6-Diaminoheptanedioate <=> ADP + Orthophosphate + UDP-N-acetylmuramoyl-L-alanyl-gamma-D-glutamyl-meso-2,6-diaminopimelate (R02788, EC 6.3.2.13). Catalysed by UDP-N-acetylmuramoyl-L-alanyl-D-glutamate--2,6-diaminopimelate ligase: WY02_27190.
* UDP-N-acetylmuramoyl-L-alanyl-gamma-D-glutamyl-meso-2,6-diaminopimelate + D-Alanyl-D-alanine => UDP-N-acetylmuramoyl-L-alanyl-D-glutamyl-6-carboxy-L-lysyl-D-alanyl-D-alanine. ATP + UDP-N-acetylmuramoyl-L-alanyl-gamma-D-glutamyl-meso-2,6-diaminopimelate + D-Alanyl-D-alanine <=> ADP + Orthophosphate + UDP-N-acetylmuramoyl-L-alanyl-D-glutamyl-6-carboxy-L-lysyl-D-alanyl-D-alanine (R04617, EC 6.3.2.10). Catalysed by UDP-N-acetylmuramoyl-tripeptide--D-alanyl-D-alanine ligase: WY02_27195.
* UDP-N-acetylmuramoyl-L-alanyl-D-glutamyl-6-carboxy-L-lysyl-D-alanyl-D-alanine + di-trans,poly-cis-Undecaprenyl phosphate => Undecaprenyl-diphospho-N-acetylmuramoyl-L-alanyl-D-glutamyl-meso-2,6-diaminopimeloyl-D-alanyl-D-alanine. UDP-N-acetylmuramoyl-L-alanyl-D-glutamyl-6-carboxy-L-lysyl-D-alanyl-D-alanine + di-trans,poly-cis-Undecaprenyl phosphate <=> UMP + Undecaprenyl-diphospho-N-acetylmuramoyl-L-alanyl-D-glutamyl-meso-2,6-diaminopimeloyl-D-alanyl-D-alanine (R05630, EC 2.7.8.13). Catalysed by phospho-N-acetylmuramoyl-pentapeptide-transferase: WY02_27200.
* Undecaprenyl-diphospho-N-acetylmuramoyl-L-alanyl-D-glutamyl-meso-2,6-diaminopimeloyl-D-alanyl-D-alanine => Undecaprenyl-diphospho-N-acetylmuramoyl-(N-acetylglucosamine)-L-alanyl-D-glutamyl-meso-2,6-diaminopimeloyl-D-alanyl-D-alanine. Undecaprenyl-diphospho-N-acetylmuramoyl-L-alanyl-D-glutamyl-meso-2,6-diaminopimeloyl-D-alanyl-D-alanine + UDP-N-acetyl-alpha-D-glucosamine <=> Undecaprenyl-diphospho-N-acetylmuramoyl-(N-acetylglucosamine)-L-alanyl-D-glutamyl-meso-2,6-diaminopimeloyl-D-alanyl-D-alanine + UDP (R05032, EC 2.4.1.227). Catalysed by UDP-N-acetylglucosamine--N-acetylmuramyl-(pentapeptide) pyrophosphoryl-undecaprenol N-acetylglucosamine transferase: WY02_27220.
* D-Alanine <=> D-Alanyl-D-alanine. ATP + 2 D-Alanine <=> ADP + Orthophosphate + D-Alanyl-D-alanine (R01150, EC 6.3.2.4). Catalysed by D-alanine-D-alanine ligase: WY02_23620, WY02_06425, WY02_16365.
* trans,trans-Farnesyl diphosphate => di-trans,poly-cis-Undecaprenyl diphosphate. trans,trans-Farnesyl diphosphate + 8 Isopentenyl diphosphate <=> di-trans,poly-cis-Undecaprenyl diphosphate + 8 Diphosphate (R06447, EC 2.5.1.31). Catalysed by undecaprenyl diphosphate synthase: WY02_25680.
* di-trans,poly-cis-Undecaprenyl diphosphate => di-trans,poly-cis-Undecaprenyl phosphate. di-trans,poly-cis-Undecaprenyl diphosphate + H2O <=> di-trans,poly-cis-Undecaprenyl phosphate + Orthophosphate (R05627, EC 3.6.1.27). Catalysed by undecaprenyl-diphosphatase: WY02_14150.

[Other genes on the map]
* WY02_14305: hypothetical protein [K03814; EC 2.4.99.28]
* WY02_27185: cell division protein FtsI [K03587; EC 3.4.16.4]
* WY02_16635: penicillin-binding protein [K05364]
* WY02_14570: hypothetical protein [K07259; EC 3.4.16.4, 3.4.21.-]

Name of this pathway: Peptidoglycan biosynthesis - Pseudonocardia sp. AL041005-10
KEGG pathway psea00550
Class: Metabolism > Glycan biosynthesis and metabolism
